One subsystem of KBase model GCF_000243135.2, a genome-scale metabolic model of Desulfitobacterium dichloroeliminans LMG P-21439: 8 reactions and 9 genes.
The model file names no subsystems; reactions are grouped by the subsystem or pathway that their identifiers have in BiGG, VMH, KEGG or MetaCyc, so a group may be only a fragment of its pathway.

reaction | equation | compartment | EC | gene rule | PMID
D-erythrose 4-phosphate:NAD+ oxidoreductase | H2O + NAD + D-Erythrose4-phosphate => NADH + 2 H+ + 4-Phosphoerythronate | cytosol | 1.2.1.72 | DESDI_RS09210 and DESDI_RS09115 | -
NAD-dependent threonine 4-phosphate dehydrogenase | NAD + 4-(Phosphonooxy)-threonine <=> NADH + H+ + 2-Amino-3-oxo-4-phosphonooxybutyrate | cytosol | 1.1.1.262 | DESDI_RS03800 | -
ATP:pyridoxal 5'-phosphotransferase | ATP + Pyridoxal <=> ADP + Pyridoxal phosphate + H+ | cytosol | 2.7.1.35 | DESDI_RS08720 | -
O-Phospho-4-hydroxy-L-threonine phospho-lyase (adding water) | H2O + 4-(Phosphonooxy)-threonine => Phosphate + 4-Hydroxy-L-threonine | cytosol | 4.2.3.1 | DESDI_RS10270 | -
ATP:pyridoxine 5'-phosphotransferase | ATP + Pyridoxol <=> ADP + H+ + Pyridoxine phosphate | cytosol | 2.7.1.-, 2.7.1.35 | DESDI_RS08720 | -
ATP:pyridoxal 5'-phosphotransferase | ATP + PM <=> ADP + H+ + Pyridoxamine phosphate | cytosol | 2.7.1.35 | DESDI_RS08720 | -
Pyridoxal 5-phosphate synthase | L-Glutamine + Glyceraldehyde3-phosphate + D-Ribulose5-phosphate => 3 H2O + Phosphate + Pyridoxal phosphate + L-Glutamate + H+ | cytosol | - | (DESDI_RS04115 and DESDI_RS00035) or DESDI_RS04110 | -
O-Phospho-4-hydroxy-L-threonine:2-oxoglutarate aminotransferase | 2-Oxoglutarate + 4-(Phosphonooxy)-threonine <=> L-Glutamate + 2-Oxo-3-hydroxy-4-phosphobutanoate | cytosol | 2.6.1.52 | DESDI_RS16090 | -

Genes: DESDI_RS09210, DESDI_RS09115, DESDI_RS03800, DESDI_RS08720, DESDI_RS10270, DESDI_RS04115, DESDI_RS00035, DESDI_RS04110, DESDI_RS16090

Subsystem: Vitamin B6 metabolism